One carbon pool by folate in Helicobacter pylori Rif1
Subsystem of Path2Models BMID000000142815, a genome-scale metabolic model of Helicobacter pylori Rif1. It holds 9 reactions and 5 genes.
The model assigns no subsystems; reactions are grouped by the KEGG pathway of their KEGG reaction, so a group may be only a fragment of its pathway. Arrows are two-way because the pipeline did not curate directions.

reaction | equation | compartment | EC | gene rule | PMID
5,10-methylenetetrahydrofolate,NADPH:dUMP C-methyltransferase | H(+) + (6R)-5,10-methylenetetrahydrofolate + dUMP + NADPH <-> dTMP + NADP(+) + (6S)-5,6,7,8-tetrahydrofolate | intracellular | 2.1.1.148 | C695_07960 | -
5,10-methylenetetrahydrofolate:NADP+ oxidoreductase | (6R)-5,10-methylenetetrahydrofolate + NADP(+) <-> (6R)-5,10-methenyltetrahydrofolate + NADPH | intracellular | 1.5.1.5 | C695_02980 | -
5,10-Methenyltetrahydrofolate 5-hydrolase (decyclizing) | H2O + (6R)-5,10-methenyltetrahydrofolate <-> H(+) + 10-formyltetrahydrofolate(2-) | intracellular | 3.5.4.9, 6.3.4.3 | C695_02980 | -
10-Formyltetrahydrofolate amidohydrolase | H2O + 10-formyltetrahydrofolate(2-) <-> H(+) + formate + (6S)-5,6,7,8-tetrahydrofolate | intracellular | 3.5.1.10 | C695_07435 | -
5,10-Methylenetetrahydrofolate:glycine hydroxymethyltransferase | (6R)-5,10-methylenetetrahydrofolate + H2O + glycine <-> L-serine + (6S)-5,6,7,8-tetrahydrofolate | intracellular | 2.1.2.1 | C695_00910 | -
10-Formyltetrahydrofolate:L-methionyl-tRNA N-formyltransferase | (6S)-5,6,7,8-tetrahydrofolate + N-formylmethionyl-tRNA(fMet) <-> 10-formyltetrahydrofolate(2-) + Met-tRNA(Met) | intracellular | 2.1.2.9 | C695_05890 | -
5,10-Methylenetetrahydrofolate:D-alanine 2-hydroxymethyltransferase | D-alanine zwitterion + (6R)-5,10-methylenetetrahydrofolate + H2O <-> 2-methylserine zwitterion + (6S)-5,6,7,8-tetrahydrofolate | intracellular | 2.1.2.7 | C695_00910 | -
S-aminomethyldihydrolipoylprotein:(6S)-tetrahydrofolate aminomethyltransferase (ammonia-forming) | NH4(+) + dihydrolipoylprotein + (6R)-5,10-methylenetetrahydrofolate <-> (6S)-5,6,7,8-tetrahydrofolate + S(8)-aminomethyldihydrolipoylprotein | intracellular | 2.1.2.10 | C695_00910 | -
5,10-methylenetetrahydrofolate:NAD+ oxidoreductase | (6R)-5,10-methylenetetrahydrofolate + NAD(+) <-> NADH(2-) + (6R)-5,10-methenyltetrahydrofolate | intracellular | 1.5.1.15, 1.5.1.5 | C695_02980 | -